Pathway: 2-Oxocarboxylic acid metabolism - Sphingorhabdus sp. M41
KEGG pathway sphg01210
Organism: Sphingorhabdus sp. M41 (Prokaryotes > Bacteria > Alphaproteobacteria > Sphingorhabdus)
Projected from a reference pathway through KEGG orthologs, so not all of it need apply to this organism.
Class: Pathway map

2-Oxocarboxylic acids, also called 2-oxo acids and alpha-keto acids, are the most elementary set of metabolites that includes pyruvate (2-oxopropanoate), 2-oxobutanoate, oxaloacetate (2-oxosuccinate) and 2-oxoglutarate. This diagram illustrates the architecture of chain extension and modification reaction modules for 2-oxocarboxylic acids. The chain extension module RM001 is a tricarboxylic pathway where acetyl-CoA derived carbon is used to extend the chain length by one. The chain modification modules RM002 (including RM032) and RM033, together with a reductive amination step (RC00006 or RC00036), generate basic and branched-chain amino acids, respectively. The modification module RM030 is used in the biosynthesis of glucosinolates, a class of plant secondary metabolites, for conversion to oxime followed by addition of thio-glucose moiety. Furthermore, the chain extension from 2-oxoadipate to 2-oxosuberate is followed by coenzyme B biosynthesis in methonogenic archaea.

Valine/isoleucine biosynthesis, pyruvate => valine / 2-oxobutanoate => isoleucine (module M00019, complete in this genome)
(1) Pyruvate => (S)-2-Acetolactate. (S)-2-Acetolactate + CO2 <=> 2 Pyruvate (R00226, EC 2.2.1.6). Catalysed by acetolactate synthase I/II/III large subunit: AZE99_00715, AZE99_07240, AZE99_11045, AZE99_13145; acetolactate synthase I/III small subunit: AZE99_07235.
(2) (S)-2-Acetolactate <=> 3-Hydroxy-3-methyl-2-oxobutanoic acid (R05071, EC 1.1.1.86). Catalysed by ketol-acid reductoisomerase: AZE99_07230.
(3) 3-Hydroxy-3-methyl-2-oxobutanoic acid => (R)-2,3-Dihydroxy-3-methylbutanoate. (R)-2,3-Dihydroxy-3-methylbutanoate + NADP+ <=> 3-Hydroxy-3-methyl-2-oxobutanoic acid + NADPH + H+ (R04440, EC 1.1.1.86). Catalysed by ketol-acid reductoisomerase: AZE99_07230.
Alternative to steps 2-3: (S)-2-Acetolactate => (R)-2,3-Dihydroxy-3-methylbutanoate. (R)-2,3-Dihydroxy-3-methylbutanoate + NADP+ <=> (S)-2-Acetolactate + NADPH + H+ (R04439, EC 1.1.1.86). Catalysed by ketol-acid reductoisomerase: AZE99_07230.
(4) (R)-2,3-Dihydroxy-3-methylbutanoate => 3-Methyl-2-oxobutanoic acid. (R)-2,3-Dihydroxy-3-methylbutanoate <=> 3-Methyl-2-oxobutanoic acid + H2O (R04441, EC 4.2.1.9). Catalysed by dihydroxy-acid dehydratase: AZE99_07585.
(5) 3-Methyl-2-oxobutanoic acid <=> L-Valine. L-Valine + 2-Oxoglutarate <=> 3-Methyl-2-oxobutanoic acid + L-Glutamate (R01214, EC 2.6.1.42). Catalysed by branched-chain amino acid aminotransferase: AZE99_07800, AZE99_13450.
(6) New starting compound: 2-Oxobutanoate => (S)-2-Aceto-2-hydroxybutanoate. Pyruvate + 2-Oxobutanoate <=> (S)-2-Aceto-2-hydroxybutanoate + CO2 (R08648, EC 2.2.1.6). Catalysed by acetolactate synthase I/II/III large subunit: AZE99_00715, AZE99_07240, AZE99_11045, AZE99_13145; acetolactate synthase I/III small subunit: AZE99_07235.
(7) (S)-2-Aceto-2-hydroxybutanoate <=> (R)-3-Hydroxy-3-methyl-2-oxopentanoate (R05069, EC 1.1.1.86). Catalysed by ketol-acid reductoisomerase: AZE99_07230.
(8) (R)-3-Hydroxy-3-methyl-2-oxopentanoate => (R)-2,3-Dihydroxy-3-methylpentanoate. (R)-2,3-Dihydroxy-3-methylpentanoate + NADP+ <=> (R)-3-Hydroxy-3-methyl-2-oxopentanoate + NADPH + H+ (R05068, EC 1.1.1.86). Catalysed by ketol-acid reductoisomerase: AZE99_07230.
(9) (R)-2,3-Dihydroxy-3-methylpentanoate => (S)-3-Methyl-2-oxopentanoic acid. (R)-2,3-Dihydroxy-3-methylpentanoate <=> (S)-3-Methyl-2-oxopentanoic acid + H2O (R05070, EC 4.2.1.9). Catalysed by dihydroxy-acid dehydratase: AZE99_07585.
(10) (S)-3-Methyl-2-oxopentanoic acid <=> L-Isoleucine. L-Isoleucine + 2-Oxoglutarate <=> (S)-3-Methyl-2-oxopentanoic acid + L-Glutamate (R02199, EC 2.6.1.42). Catalysed by branched-chain amino acid aminotransferase: AZE99_07800, AZE99_13450.

Citrate cycle, first carbon oxidation, oxaloacetate => 2-oxoglutarate (module M00010, complete in this genome)
(1) Oxaloacetate + Acetyl-CoA => Citrate. Citrate + CoA <=> Acetyl-CoA + H2O + Oxaloacetate (R00351, EC 2.3.3.1). Catalysed by citrate synthase: gltA (AZE99_06220).
(2) Citrate => Isocitrate. Citrate <=> cis-Aconitate + H2O (R01325, EC 4.2.1.3). Catalysed by aconitate hydratase: AZE99_03860. Then: Isocitrate <=> cis-Aconitate + H2O (R01900, EC 4.2.1.3). Catalysed by aconitate hydratase: AZE99_03860. Alternatively: Citrate <=> Isocitrate (R01324, EC 4.2.1.3). Catalysed by aconitate hydratase: AZE99_03860.
(3) Isocitrate => 2-Oxoglutarate. Isocitrate + NADP+ <=> Oxalosuccinate + NADPH + H+ (R01899, EC 1.1.1.42). Catalysed by isocitrate dehydrogenase: AZE99_05245. Then: Oxalosuccinate <=> 2-Oxoglutarate + CO2 (R00268, EC 1.1.1.42). Catalysed by isocitrate dehydrogenase: AZE99_05245. Alternatively: Isocitrate + NADP+ <=> 2-Oxoglutarate + CO2 + NADPH + H+ (R00267, EC 1.1.1.42). Catalysed by isocitrate dehydrogenase: AZE99_05245.

Ornithine biosynthesis, glutamate => ornithine (module M00028, complete in this genome)
(1) L-Glutamate => N-Acetyl-L-glutamate. Acetyl-CoA + L-Glutamate <=> CoA + N-Acetyl-L-glutamate (R00259, EC 2.3.1.1). Catalysed by glutamate N-acetyltransferase / amino-acid N-acetyltransferase: AZE99_06390.
(2) N-Acetyl-L-glutamate => N-Acetyl-L-glutamate 5-phosphate. ATP + N-Acetyl-L-glutamate <=> ADP + N-Acetyl-L-glutamate 5-phosphate (R02649, EC 2.7.2.8). Catalysed by acetylglutamate kinase: AZE99_03425.
(3) N-Acetyl-L-glutamate 5-phosphate => N-Acetyl-L-glutamate 5-semialdehyde. N-Acetyl-L-glutamate 5-semialdehyde + Orthophosphate + NADP+ <=> N-Acetyl-L-glutamate 5-phosphate + NADPH + H+ (R03443, EC 1.2.1.38). Catalysed by N-acetyl-gamma-glutamyl-phosphate reductase: AZE99_13245.
(4) N-Acetyl-L-glutamate 5-semialdehyde => N-Acetylornithine. N-Acetylornithine + 2-Oxoglutarate <=> N-Acetyl-L-glutamate 5-semialdehyde + L-Glutamate (R02283, EC 2.6.1.11). Catalysed by acetylornithine/N-succinyldiaminopimelate aminotransferase: AZE99_08300.
(5) N-Acetylornithine => L-Ornithine. N-Acetylornithine + H2O <=> Acetate + L-Ornithine (R00669, EC 3.5.1.16). Catalysed by acetylornithine deacetylase: AZE99_14745. Alternatively: N-Acetylornithine + L-Glutamate <=> L-Ornithine + N-Acetyl-L-glutamate (R02282, EC 2.3.1.35). Catalysed by glutamate N-acetyltransferase / amino-acid N-acetyltransferase: AZE99_06390.

Leucine biosynthesis, 2-oxoisovalerate => 2-oxoisocaproate (module M00432, complete in this genome)
(1) 3-Methyl-2-oxobutanoic acid + Acetyl-CoA => alpha-Isopropylmalate. alpha-Isopropylmalate + CoA <=> Acetyl-CoA + 3-Methyl-2-oxobutanoic acid + H2O (R01213, EC 2.3.3.13). Catalysed by 2-isopropylmalate synthase: AZE99_07220.
(2) alpha-Isopropylmalate => (2R,3S)-3-Isopropylmalate. alpha-Isopropylmalate <=> 2-Isopropylmaleate + H2O (R03968, EC 4.2.1.33). Catalysed by 3-isopropylmalate/(R)-2-methylmalate dehydratase large subunit: AZE99_11970, AZE99_12500, AZE99_12545; 3-isopropylmalate/(R)-2-methylmalate dehydratase small subunit: AZE99_11960, AZE99_12505, AZE99_12540. Then: (2R,3S)-3-Isopropylmalate <=> 2-Isopropylmaleate + H2O (R04001, EC 4.2.1.33). Catalysed by 3-isopropylmalate/(R)-2-methylmalate dehydratase large subunit: AZE99_11970, AZE99_12500, AZE99_12545; 3-isopropylmalate/(R)-2-methylmalate dehydratase small subunit: AZE99_11960, AZE99_12505, AZE99_12540.
(3) (2R,3S)-3-Isopropylmalate => 4-Methyl-2-oxopentanoate. (2R,3S)-3-Isopropylmalate + NAD+ <=> (2S)-2-Isopropyl-3-oxosuccinate + NADH + H+ (R04426, EC 1.1.1.85). Catalysed by 3-isopropylmalate dehydrogenase: AZE99_05835. Then: 4-Methyl-2-oxopentanoate + CO2 <=> (2S)-2-Isopropyl-3-oxosuccinate (R01652). Non-enzymatic.

Isoleucine biosynthesis, pyruvate => 2-oxobutanoate (module M00535, partly present)
(1) Pyruvate => (R)-2-Methylmalate. Reaction R07399. No gene is listed for this step.
(2) (R)-2-Methylmalate => 2-Methylmaleate. (R)-2-Methylmalate <=> 2-Methylmaleate + H2O (R03896, EC 4.2.1.35). Catalysed by 3-isopropylmalate/(R)-2-methylmalate dehydratase large subunit: AZE99_11970, AZE99_12500, AZE99_12545; 3-isopropylmalate/(R)-2-methylmalate dehydratase small subunit: AZE99_11960, AZE99_12505, AZE99_12540.
(3) 2-Methylmaleate => D-erythro-3-Methylmalate. 2-Methylmaleate + H2O <=> D-erythro-3-Methylmalate (R03898, EC 4.2.1.35). Catalysed by 3-isopropylmalate/(R)-2-methylmalate dehydratase large subunit: AZE99_11970, AZE99_12500, AZE99_12545; 3-isopropylmalate/(R)-2-methylmalate dehydratase small subunit: AZE99_11960, AZE99_12505, AZE99_12540.
(4) D-erythro-3-Methylmalate => 2-Oxobutanoate. 2-Oxobutanoate + CO2 + NADH + H+ <=> D-erythro-3-Methylmalate + NAD+ (R00994, EC 1.1.1.85). Catalysed by 3-isopropylmalate dehydrogenase: AZE99_05835.

Further reactions
L-Aspartate => 4-Phospho-L-aspartate. ATP + L-Aspartate <=> ADP + 4-Phospho-L-aspartate (R00480, EC 2.7.2.4). Catalysed by aspartate kinase: AZE99_14915.
4-Phospho-L-aspartate => L-Aspartate 4-semialdehyde. L-Aspartate 4-semialdehyde + Orthophosphate + NADP+ <=> 4-Phospho-L-aspartate + NADPH + H+ (R02291, EC 1.2.1.11). Catalysed by aspartate-semialdehyde dehydrogenase: AZE99_07500.
Links 2-Oxoglutarate + L-Phenylalanine and L-Glutamate + Phenylpyruvate. L-Phenylalanine + 2-Oxoglutarate <=> Phenylpyruvate + L-Glutamate (R00694, EC 2.6.1.1). Catalysed by aspartate aminotransferase: AZE99_12130.
Links 2-Oxoglutarate + L-Tyrosine and L-Glutamate + 3-(4-Hydroxyphenyl)pyruvate. L-Tyrosine + 2-Oxoglutarate <=> 3-(4-Hydroxyphenyl)pyruvate + L-Glutamate (R00734, EC 2.6.1.1). Catalysed by aspartate aminotransferase: AZE99_12130.
2-Oxoglutarate => Succinyl-CoA. 2 Reduced ferredoxin + Succinyl-CoA + CO2 + 2 H+ <=> 2 Oxidized ferredoxin + 2-Oxoglutarate + CoA (R01197, EC 1.2.7.11, 1.2.7.3). Catalysed by 2-oxoglutarate/2-oxoacid ferredoxin oxidoreductase subunit alpha: AZE99_05565; 2-oxoglutarate/2-oxoacid ferredoxin oxidoreductase subunit beta: AZE99_05570.
2-Oxoglutarate => Succinyl-CoA. 2-Oxoglutarate + CoA + NAD+ <=> Succinyl-CoA + CO2 + NADH + H+ (R08549, EC 1.2.1.105). Catalysed by 2-oxoglutarate dehydrogenase E1 component: sucA (AZE99_01210); dihydrolipoyl dehydrogenase: AZE99_01220, AZE99_07015, AZE99_07795; 2-oxoglutarate dehydrogenase E2 component (dihydrolipoamide succinyltransferase): AZE99_01215.
2-Oxoadipate => Glutaryl-CoA. 2-Oxoadipate + CoA + NAD+ <=> Glutaryl-CoA + CO2 + NADH + H+ (R01933, EC 1.2.1.-). Catalysed by dihydrolipoyl dehydrogenase: AZE99_01220, AZE99_07015, AZE99_07795; 2-oxoglutarate dehydrogenase E2 component (dihydrolipoamide succinyltransferase): AZE99_01215.
Pyruvate => Acetyl-CoA. Pyruvate + CoA + NAD+ <=> Acetyl-CoA + CO2 + NADH + H+ (R00209, EC 1.2.1.104). Catalysed by pyruvate dehydrogenase E1 component subunit alpha: AZE99_06585, AZE99_07925; pyruvate dehydrogenase E1 component subunit beta: AZE99_06590, AZE99_07920; dihydrolipoyl dehydrogenase: AZE99_01220, AZE99_07015, AZE99_07795; pyruvate dehydrogenase E2 component (dihydrolipoyllysine-residue acetyltransferase): AZE99_07785, AZE99_07915.
Pyruvate => Acetyl-CoA. 2 Reduced ferredoxin + Acetyl-CoA + CO2 + 2 H+ <=> 2 Oxidized ferredoxin + Pyruvate + CoA (R01196, EC 1.2.7.11). Catalysed by 2-oxoglutarate/2-oxoacid ferredoxin oxidoreductase subunit alpha: AZE99_05565; 2-oxoglutarate/2-oxoacid ferredoxin oxidoreductase subunit beta: AZE99_05570.
3-Methyl-2-oxobutanoic acid => 2-Methylpropanoyl-CoA. 3-Methyl-2-oxobutanoic acid + CoA + NAD+ <=> 2-Methylpropanoyl-CoA + CO2 + NADH + H+ (R01210, EC 1.2.1.25). Catalysed by 2-oxoisovalerate dehydrogenase E1 component subunit alpha: AZE99_05990; 2-oxoisovalerate dehydrogenase E1 component subunit beta: AZE99_05995; dihydrolipoyl dehydrogenase: AZE99_01220, AZE99_07015, AZE99_07795; 2-oxoisovalerate dehydrogenase E2 component (dihydrolipoyl transacylase): AZE99_06000.
2-Oxobutanoate <=> (S)-2-Aminobutanoate. (S)-2-Aminobutanoate + 2-Oxoglutarate <=> 2-Oxobutanoate + L-Glutamate (R10991, EC 2.6.1.42). Catalysed by branched-chain amino acid aminotransferase: AZE99_07800, AZE99_13450.
(S)-3-Methyl-2-oxopentanoic acid => (S)-2-Methylbutanoyl-CoA. (S)-3-Methyl-2-oxopentanoic acid + CoA + NAD+ <=> (S)-2-Methylbutanoyl-CoA + CO2 + NADH + H+ (R03171, EC 1.2.1.25). Catalysed by 2-oxoisovalerate dehydrogenase E1 component subunit alpha: AZE99_05990; 2-oxoisovalerate dehydrogenase E1 component subunit beta: AZE99_05995; dihydrolipoyl dehydrogenase: AZE99_01220, AZE99_07015, AZE99_07795; 2-oxoisovalerate dehydrogenase E2 component (dihydrolipoyl transacylase): AZE99_06000.
Oxaloacetate <=> L-Aspartate. L-Aspartate + 2-Oxoglutarate <=> Oxaloacetate + L-Glutamate (R00355, EC 2.6.1.1). Catalysed by aspartate aminotransferase: AZE99_12130.
alpha-Isopropylmalate => (2R,3S)-3-Isopropylmalate. (2R,3S)-3-Isopropylmalate <=> alpha-Isopropylmalate (R10170, EC 4.2.1.33). Catalysed by 3-isopropylmalate/(R)-2-methylmalate dehydratase large subunit: AZE99_11970, AZE99_12500, AZE99_12545; 3-isopropylmalate/(R)-2-methylmalate dehydratase small subunit: AZE99_11960, AZE99_12505, AZE99_12540.
(2R,3S)-3-Isopropylmalate => 4-Methyl-2-oxopentanoate. (2R,3S)-3-Isopropylmalate + NAD+ <=> 4-Methyl-2-oxopentanoate + CO2 + NADH + H+ (R10052, EC 1.1.1.85). Catalysed by 3-isopropylmalate dehydrogenase: AZE99_05835.
4-Methyl-2-oxopentanoate <=> L-Leucine. L-Leucine + 2-Oxoglutarate <=> 4-Methyl-2-oxopentanoate + L-Glutamate (R01090, EC 2.6.1.42). Catalysed by branched-chain amino acid aminotransferase: AZE99_07800, AZE99_13450.
4-Methyl-2-oxopentanoate => 3-Methylbutanoyl-CoA. 4-Methyl-2-oxopentanoate + CoA + NAD+ <=> 3-Methylbutanoyl-CoA + CO2 + NADH + H+ (R01651, EC 1.2.1.25). Catalysed by 2-oxoisovalerate dehydrogenase E1 component subunit alpha: AZE99_05990; 2-oxoisovalerate dehydrogenase E1 component subunit beta: AZE99_05995; dihydrolipoyl dehydrogenase: AZE99_01220, AZE99_07015, AZE99_07795; 2-oxoisovalerate dehydrogenase E2 component (dihydrolipoyl transacylase): AZE99_06000.
2-(2'-Methylthio)ethylmalic acid <=> 3-(2'-Methylthio)ethylmalic acid (R08620, EC 4.2.1.170). Catalysed by 3-isopropylmalate/(R)-2-methylmalate dehydratase large subunit: AZE99_11970, AZE99_12500, AZE99_12545.
Links 2-Oxo-5-methylthiopentanoic acid and Homomethionine. 2-Oxo-5-methylthiopentanoic acid + L-Amino acid <=> Homomethionine + 2-Oxo acid (R08622, EC 2.6.1.-). Catalysed by branched-chain amino acid aminotransferase: AZE99_07800, AZE99_13450.
2-(3'-Methylthio)propylmalic acid <=> 3-(3'-Methylthio)propylmalic acid (R08624, EC 4.2.1.170). Catalysed by 3-isopropylmalate/(R)-2-methylmalate dehydratase large subunit: AZE99_11970, AZE99_12500, AZE99_12545.
Links 2-Oxo-6-methylthiohexanoic acid and Dihomomethionine. 2-Oxo-6-methylthiohexanoic acid + L-Amino acid <=> Dihomomethionine + 2-Oxo acid (R08626, EC 2.6.1.-). Catalysed by branched-chain amino acid aminotransferase: AZE99_07800, AZE99_13450.
2-(4'-Methylthio)butylmalic acid <=> 3-(4'-Methylthio)butylmalic acid (R08628, EC 4.2.1.170). Catalysed by 3-isopropylmalate/(R)-2-methylmalate dehydratase large subunit: AZE99_11970, AZE99_12500, AZE99_12545.
2-(5'-Methylthio)pentylmalic acid <=> 3-(5'-Methylthio)pentylmalic acid (R08634, EC 4.2.1.170). Catalysed by 3-isopropylmalate/(R)-2-methylmalate dehydratase large subunit: AZE99_11970, AZE99_12500, AZE99_12545.
2-(6'-Methylthio)hexylmalic acid <=> 3-(6'-Methylthio)hexylmalic acid (R08641, EC 4.2.1.170). Catalysed by 3-isopropylmalate/(R)-2-methylmalate dehydratase large subunit: AZE99_11970, AZE99_12500, AZE99_12545.
2-(7'-Methylthio)heptylmalic acid <=> 3-(7'-Methylthio)heptylmalic acid (R08645, EC 4.2.1.170). Catalysed by 3-isopropylmalate/(R)-2-methylmalate dehydratase large subunit: AZE99_11970, AZE99_12500, AZE99_12545.

Modules complete in this genome
Valine/isoleucine biosynthesis, pyruvate => valine / 2-oxobutanoate => isoleucine (M00019)
Ornithine biosynthesis, glutamate => ornithine (M00028)
Citrate cycle, first carbon oxidation, oxaloacetate => 2-oxoglutarate (M00010)
Citrate cycle, second carbon oxidation, 2-oxoglutarate => oxaloacetate (M00011)
Leucine biosynthesis, 2-oxoisovalerate => 2-oxoisocaproate (M00432)
Pyruvate oxidation, pyruvate => acetyl-CoA (M00307)
